Pathway: Sulfur cycle - Lactobacillus helveticus R0052
KEGG pathway lhr01320
Organism: Lactobacillus helveticus R0052 (Prokaryotes > Bacteria > Bacilli > Lactobacillus)
Projected from a reference pathway through KEGG orthologs, so not all of it need apply to this organism.
Class: Pathway map

Sulfur is one of the six most common chemical elements CHNOPS that constitute living organisms. This map shows a biogeochemical cycle of sulfur compounds and how different microorganisms are responsible for chemical transformations under different environments including atmospheric, hydrospheric and lithospheric environments. Details of chemical reactions and responsible enzymes are shown in map00920 for Sulfur metabolism. Here chemical transformations are represented by KEGG modules, including sulfur reduction from elemental sulfur to hydrogen sulfide by sulfur-reducing bacteria and archaea, sulfide oxidation from hydrogen sulfide to elemental sulfur by sulfur-oxidizing phototrophs, sulfur oxidataion from thiosulfate to sulfate by sulfur-oxidizing chemotrophs, dissimilatory sulfate reduction by sulfate-reducing bacteria and archaea, and assimilatory sulfate reduction by both prokaryotes and eukaryotes excluding animals.

## Reactions
- Hydrogen sulfide => L-Cysteine. O-Acetyl-L-serine + Hydrogen sulfide <=> L-Cysteine + Acetate (R00897, EC 2.5.1.47). Catalysed by cysteine synthase: R0052_11200.

## Modules complete in this genome
- Cysteine biosynthesis, serine => cysteine (M00021)
